Generated by homology with MetaCyc database (JunGeng/Microbiota-D3): pyruvate fermentation to ethanol III
Organism: Thomasclavelia ramosa DSM 1402
3 reactions and 3 genes.

1. alcohol dehydrogenase;ethanol dehydrogenase;NAD-dependent alcohol dehydrogenase;ethanol:NAD+ oxidoreductase, EC 1.1.1.1
   ethanol + NAD+ ⇌ acetaldehyde + NADH + H+  (system)
   Genes: adhE [WP_003537016.1]

2. acetaldehyde dehydrogenase (acylating);acetaldehyde dehydrogenase (acetylating);acylating aldehyde dehydrogenase, EC 1.2.1.10
   acetaldehyde + CoA + NAD+ ⇌ acetyl-CoA + NADH + H+  (system)
   Genes: adhE [WP_003537016.1]

3. pyruvate synthase;pyruvate:ferredoxin oxidoreductase;pyruvate ferredoxin oxidoreductase;pyruvate-ferredoxin oxidoreductase, EC 1.2.7.1
   CoA + 2 Oxidized-ferredoxins + pyruvate ⇌ acetyl-CoA + CO2 + H+ + 2 Reduced-ferredoxins  (system)
   Genes: nifJ [WP_003538029.1] or WP_008791245.1